Aminosugar metabolism in Salmonella enterica subsp enterica serovar Bareilly str 07 0873
Subsystem of AGORA2 Salmonella enterica subsp enterica serovar Bareilly str 07 0873, a genome-scale metabolic model of Salmonella enterica subsp enterica serovar Bareilly str 07 0873, version 2.01. It holds 20 reactions and 31 genes.

1. N-Acetylneuraminate lyase, EC 4.1.3.3
   N-acetylneuraminate => N-acetyl-D-mannosamine + Pyruvate  (cytosol)
   Genes: (WP_001029667.1 or L091_RS0121855) or (WP_001029667.1 or L091_RS0121855)

2. N-Acetyl-D-Mannosamine Kinase, EC 2.7.1.60
   N-acetyl-D-mannosamine + ATP => N-acetyl-D-mannosamine 6-phosphate(2-) + ADP + H+  (cytosol)
   Genes: WP_000208982.1 or L091_RS0121870

3. N-acetylmannosamine 6-phosphate epimerase, EC 5.1.3.9
   N-acetyl-D-mannosamine 6-phosphate(2-) <=> N-acetyl-D-glucosamine 6-phosphate(2-)  (cytosol)
   Genes: WP_000054243.1 or L091_RS0121865 or L091_RS0104820 or WP_023238853.1

4. Phosphoacetylglucosamine Mutase, EC 5.4.2.3
   N-acetyl-D-glucosamine 6-phosphate(2-) <=> N-Acetyl-D-glucosamine 1-phosphate  (cytosol)
   Genes: L091_RS0100225 or WP_000816454.1

5. UDP-N-Acetylglucosamine Diphosphorylase, EC 2.7.7.23
   N-Acetyl-D-glucosamine 1-phosphate + H+ + UTP => Diphosphate + UDP-N-acetyl-alpha-D-glucosamine(2-)  (cytosol)
   Genes: 1328327.3.1742_5_4.peg

6. UDP-N-acetylglucosamine 2-epimerase, EC 5.1.3.14
   UDP-N-acetyl-alpha-D-glucosamine(2-) <=> UDP-N-acetyl-D-mannosamine  (cytosol)
   Genes: WP_000866676.1 or L091_RS0116190

7. UDP-N-acetyl-D-mannosamine oxidoreductase, EC 1.1.1.336
   H2O + 2 NAD+ + UDP-N-acetyl-D-mannosamine => 3 H+ + 2 NADH + UDP-N-acetyl-D-mannosaminouronate  (cytosol)
   Genes: L091_RS0116185 or WP_000011236.1

8. UDP-N-acetyl-D-glucosamine 2-epimerase (Hydrolysis), EC 3.2.1.183, 5.1.3.14, 5.1.3.7
   H2O + UDP-N-acetyl-alpha-D-glucosamine(2-) <=> N-acetyl-D-mannosamine + H+ + UDP  (cytosol)
   Genes: WP_000866676.1 or L091_RS0116190

9. N-Acetyl-D-mannosamine 6-phosphate hydrolase
   N-acetyl-D-mannosamine + phosphate <=> N-acetyl-D-mannosamine 6-phosphate(2-) + H2O  (cytosol)
   Genes: WP_000840112.1

10. UDP-N-Acetylglucosamine 4-Epimerase, EC 5.1.3.7
   UDP-N-acetyl-alpha-D-glucosamine(2-) <=> UDP-N-acetyl-D-galactosamine(2-)  (cytosol)
   Genes: L091_RS0104095 or (WP_001265465.1 or L091_RS0104095)

11. UDP-N-acetylglucosamine acyltransferase, EC 2.3.1.129
   (R)-3-Hydroxytetradecanoyl-[acyl-carrier protein] + UDP-N-acetyl-alpha-D-glucosamine(2-) <=> acyl carrier protein + UDP-3-O-(3-hydroxytetradecanoyl)-N-acetylglucosamine  (cytosol)
   Genes: L091_RS0111830 or WP_000565950.1

12. UDP-N-acetylglucosamine 1-carboxyvinyltransferase (EC 2.5.1.7)
   Phosphoenolpyruvate + UDP-N-acetyl-alpha-D-glucosamine(2-) <=> phosphate + UDP-N-acetyl-3-O-(1-carboxyvinyl)-D-glucosamine  (cytosol)
   Genes: L091_RS0122025 or WP_000357288.1

13. N-Acetylglucosamine-6-Phosphate Deacetylase, EC 3.5.1.25
   N-acetyl-D-glucosamine 6-phosphate(2-) + H2O => Acetate + D-Glucosamine 6-phosphate  (cytosol)
   Genes: L091_RS0114410 or WP_000271186.1

14. Glucosamine-6-Phosphate Deaminase, EC 3.5.99.6
   D-Glucosamine 6-phosphate + H2O => D-Fructose 6-phosphate + Ammonium  (cytosol)
   Genes: WP_001237059.1 or L091_RS0114405

15. Glutamine-Fructose-6-Phosphate Transaminase, EC 2.6.1.16
   D-Fructose 6-phosphate + L-glutamine => D-Glucosamine 6-phosphate + L-glutamate  (cytosol)
   Genes: 1328327.3.1743.peg or 1328327.3.77.peg

16. Hexosaminidase, EC 3.2.1.52
   N,N-diacetylchitobiose + H2O <=> 2 N-acetyl-D-glucosamine  (cytosol)
   Genes: WP_000529340.1

17. N-Acetylglucosamine Kinase, EC 2.7.1.59
   N-acetyl-D-glucosamine + ATP => N-acetyl-D-glucosamine 6-phosphate(2-) + ADP + H+  (cytosol)

18. CDPglucose 4,6-hydro-lyase, EC 4.2.1.45
   CDPglucose => CDP-4-dehydro-6-deoxy-D-glucose + H2O  (cytosol)
   Genes: L091_RS0104025 or WP_001115217.1

19. UDPglucosamine 4-epimerase
   UDP-glucosamine <=> UDP-galactosamine  (cytosol)
   Genes: L091_RS0104095 or WP_001265465.1

20. Hexokinase (D-Glucosamine:ATP), EC 2.7.1.1, 2.7.1.8
   ATP + D-Glucosamine => ADP + D-Glucosamine 6-phosphate + H+  (cytosol)